Carbon fixation in photosynthetic organisms in Roseburia faecis (metagenomic species pangenome msp_0015)
Subsystem of Gut microbiome atlas model msp_0015, a genome-scale metabolic model of Roseburia faecis (metagenomic species pangenome msp_0015). It holds 4 reactions.
The model file names no subsystems; reactions are grouped by the subsystem or pathway that their identifiers have in BiGG, VMH, KEGG or MetaCyc, so a group may be only a fragment of its pathway.

1. D-Fructose-6-phosphate D-erythrose-4-phosphate-lyase, EC 4.1.2.9, 4.1.2.22
   Phosphate + H+ + D-fructose-6-phosphate → H2O + Acetylphosphate + D-Erythrose4-phosphate  (cytosol)

2. D-Fructose 6-phosphate:D-glyceraldehyde-3-phosphate glycolaldehyde, EC 2.2.1.1
   D-fructose-6-phosphate + Glyceraldehyde3-phosphate ⇌ D-Xylulose5-phosphate + D-Erythrose4-phosphate  (cytosol)

3. Sedoheptulose 1,7-bisphosphate D-glyceraldehyde-3-phosphate-lyase, EC 4.1.2.13
   Sedoheptulose 1,7-bisphosphate ⇌ Glycerone-phosphate + D-Erythrose4-phosphate  (cytosol)

4. ATP:D-ribulose-5-phosphate 1-phosphotransferase, EC 2.7.1.19
   ATP + D-Ribulose5-phosphate → ADP + D-Ribulose 1,5-bisphosphate  (cytosol)